Nucleotide metabolism - Bacillus halotolerans
KEGG pathway bht01232
Organism: Bacillus halotolerans (Prokaryotes > Bacteria > Bacilli > Bacillus)
Genes are placed on KEGG's reference pathway by orthology. The organism may not use every step.
Only part of this genome's gene assignments is listed here.
Class: Pathway map

[Adenine ribonucleotide biosynthesis, IMP => ADP,ATP (module M00049, complete in this genome)]
(1) IMP => N6-(1,2-Dicarboxyethyl)-AMP. GTP + IMP + L-Aspartate <=> GDP + Orthophosphate + N6-(1,2-Dicarboxyethyl)-AMP (R01135, EC 6.3.4.4). Catalysed by adenylosuccinate synthase: purA (DIC78_10700).
(2) N6-(1,2-Dicarboxyethyl)-AMP => AMP. Reaction R01083.
(3) AMP <=> ADP. Reaction R00127 or R00333.
(4) ADP <=> ATP. ATP + NDP <=> ADP + Nucleoside triphosphate (R00331, EC 2.7.4.6). Catalysed by nucleoside-diphosphate kinase: DIC78_20110.

[Deoxyribonucleotide biosynthesis, ADP/GDP/CDP/UDP => dATP/dGTP/dCTP/dUTP (module M00053, partly present)]
(1) ADP => dADP. dADP + Thioredoxin disulfide + H2O <=> Thioredoxin + ADP (R02017, EC 1.17.4.1). Catalysed by ribonucleoside-diphosphate reductase beta chain: nrdF (DIC78_00635).
(2) dADP <=> dATP. ATP + dADP <=> ADP + dATP (R01137, EC 2.7.4.6). Catalysed by nucleoside-diphosphate kinase: DIC78_20110.
(3) New starting compound: GDP => dGDP. dGDP + Thioredoxin disulfide + H2O <=> GDP + Thioredoxin (R02019, EC 1.17.4.1). Catalysed by ribonucleoside-diphosphate reductase beta chain: nrdF.
(4) dGDP <=> dGTP. ATP + dGDP <=> ADP + dGTP (R01857, EC 2.7.4.6). Catalysed by nucleoside-diphosphate kinase: DIC78_20110.
(5) New starting compound: CDP => dCDP. dCDP + Thioredoxin disulfide + H2O <=> Thioredoxin + CDP (R02024, EC 1.17.4.1). Catalysed by ribonucleoside-diphosphate reductase beta chain: nrdF.
(6) dCDP <=> dCTP. ATP + dCDP <=> ADP + dCTP (R02326, EC 2.7.4.6). Catalysed by nucleoside-diphosphate kinase: DIC78_20110.
(7) New starting compound: UDP <=> dUDP. dUDP + Thioredoxin disulfide + H2O <=> Thioredoxin + UDP (R02018, EC 1.17.4.1). Catalysed by ribonucleoside-diphosphate reductase beta chain: nrdF.
(8) dUDP <=> dUTP. ATP + dUDP <=> ADP + dUTP (R02331, EC 2.7.4.6). Catalysed by nucleoside-diphosphate kinase: DIC78_20110.

[Guanine ribonucleotide biosynthesis, IMP => GDP,GTP (module M00050, partly present)]
(1) IMP => Xanthosine 5'-phosphate. IMP + NAD+ + H2O <=> Xanthosine 5'-phosphate + NADH + H+ (R01130, EC 1.1.1.205). Catalysed by IMP dehydrogenase: DIC78_10160.
(2) Xanthosine 5'-phosphate => GMP. Reaction R01230 or R01231.
(3) GMP <=> GDP. Reaction R00332.
(4) GDP <=> GTP. ATP + GDP <=> ADP + GTP (R00330, EC 2.7.4.6). Catalysed by nucleoside-diphosphate kinase: DIC78_20110.

[Further reactions]
- dUMP => dTMP. dUMP + 5,10-Methylenetetrahydrofolate <=> Dihydrofolate + dTMP (R02101, EC 2.1.1.45). Catalysed by thymidylate synthase: DIC78_20585.
- dTDP <=> dTTP. ATP + dTDP <=> ADP + dTTP (R02093, EC 2.7.4.6). Catalysed by nucleoside-diphosphate kinase: DIC78_20110.
- Adenosine => Inosine. Adenosine + H2O <=> Inosine + Ammonia (R01560, EC 3.5.4.4). Catalysed by purine-nucleoside/S-methyl-5'-thioadenosine phosphorylase / adenosine deaminase: pgeF (DIC78_01710).
- Inosine <=> Hypoxanthine. Inosine + Orthophosphate <=> Hypoxanthine + alpha-D-Ribose 1-phosphate (R01863, EC 2.4.2.1). Catalysed by purine-nucleoside phosphorylase: deoD (DIC78_20780); purine-nucleoside/S-methyl-5'-thioadenosine phosphorylase / adenosine deaminase: pgeF.
- Hypoxanthine => Xanthine. Hypoxanthine + NAD+ + H2O <=> Xanthine + NADH + H+ (R01768, EC 1.17.1.4). Catalysed by xanthine dehydrogenase molybdenum-binding subunit: pucD (DIC78_14955); xanthine dehydrogenase FAD-binding subunit: pucC (DIC78_14950); xanthine dehydrogenase iron-sulfur-binding subunit: pucE (DIC78_14960).
- UDP <=> UTP. ATP + UDP <=> ADP + UTP (R00156, EC 2.7.4.6). Catalysed by nucleoside-diphosphate kinase: DIC78_20110.
- CTP <=> CDP. ATP + CDP <=> ADP + CTP (R00570, EC 2.7.4.6). Catalysed by nucleoside-diphosphate kinase: DIC78_20110.
- Guanosine <=> Guanine. Guanosine + Orthophosphate <=> Guanine + alpha-D-Ribose 1-phosphate (R02147, EC 2.4.2.1). Catalysed by purine-nucleoside phosphorylase: deoD; purine-nucleoside/S-methyl-5'-thioadenosine phosphorylase / adenosine deaminase: pgeF.
- Adenine => Hypoxanthine. Adenine + H2O <=> Hypoxanthine + Ammonia (R01244, EC 3.5.4.2). Catalysed by adenine deaminase: ade (DIC78_02150), DIC78_06555.
- Hypoxanthine => IMP. IMP + Diphosphate <=> Hypoxanthine + 5-Phospho-alpha-D-ribose 1-diphosphate (R01132, EC 2.4.2.8). Catalysed by hypoxanthine phosphoribosyltransferase: hpt (DIC78_09820).
- GMP => IMP. IMP + Ammonia + NADP+ <=> GMP + NADPH + H+ (R01134, EC 1.7.1.7). Catalysed by GMP reductase: guaC (DIC78_15125).
- Deoxyguanosine <=> Guanine. Deoxyguanosine + Orthophosphate <=> Guanine + 2-Deoxy-D-ribose 1-phosphate (R01969, EC 2.4.2.1). Catalysed by purine-nucleoside phosphorylase: deoD.
- Guanine => GMP. GMP + Diphosphate <=> Guanine + 5-Phospho-alpha-D-ribose 1-diphosphate (R01229, EC 2.4.2.22, 2.4.2.8). Catalysed by hypoxanthine phosphoribosyltransferase: hpt; xanthine phosphoribosyltransferase: xpt (DIC78_20450).
- Uracil => UMP. UMP + Diphosphate <=> Uracil + 5-Phospho-alpha-D-ribose 1-diphosphate (R00966, EC 2.4.2.9). Catalysed by pyrimidine operon attenuation protein / uracil phosphoribosyltransferase: DIC78_01655.
- Uridine => UMP. ATP + Uridine <=> ADP + UMP (R00964, EC 2.7.1.48). Catalysed by uridine kinase: DIC78_17990.
- Uridine => UMP. GTP + Uridine <=> GDP + UMP (R00968, EC 2.7.1.48). Catalysed by uridine kinase: DIC78_17990.
- Uridine <=> Uracil. Uridine + Orthophosphate <=> Uracil + alpha-D-Ribose 1-phosphate (R01876, EC 2.4.2.2). Catalysed by pyrimidine-nucleoside phosphorylase: deoA (DIC78_11220).
- Cytidine => CMP. ATP + Cytidine <=> ADP + CMP (R00513, EC 2.7.1.48). Catalysed by uridine kinase: DIC78_17990.
- Cytidine => CMP. GTP + Cytidine <=> GDP + CMP (R00517, EC 2.7.1.48). Catalysed by uridine kinase: DIC78_17990.
- Cytidine => Uridine. Cytidine + H2O <=> Uridine + Ammonia (R01878, EC 3.5.4.5). Catalysed by cytidine deaminase: cdd (DIC78_18795).
- Cytidine <=> Cytosine. Cytidine + Orthophosphate <=> Cytosine + alpha-D-Ribose 1-phosphate (R02296, EC 2.4.2.2). Catalysed by pyrimidine-nucleoside phosphorylase: deoA.
- Deoxyuridine => dUMP. ATP + Deoxyuridine <=> ADP + dUMP (R02099, EC 2.7.1.21). Catalysed by thymidine kinase: DIC78_12455.
- Deoxycytidine => dCMP. ATP + Deoxycytidine <=> ADP + dCMP (R01666, EC 2.7.1.74). Catalysed by deoxyadenosine/deoxycytidine kinase: DIC78_10130.
- Deoxycytidine => Deoxyuridine. Deoxycytidine + H2O <=> Deoxyuridine + Ammonia (R02485, EC 3.5.4.5). Catalysed by cytidine deaminase: cdd.
- Thymidine => dTMP. ATP + Thymidine <=> ADP + dTMP (R01567, EC 2.7.1.21). Catalysed by thymidine kinase: DIC78_12455.
- Thymidine <=> Thymine. Thymidine + Orthophosphate <=> Thymine + 2-Deoxy-D-ribose 1-phosphate (R01570, EC 2.4.2.2). Catalysed by pyrimidine-nucleoside phosphorylase: deoA.
- Adenosine <=> Adenine. Adenosine + Orthophosphate <=> Adenine + alpha-D-Ribose 1-phosphate (R01561, EC 2.4.2.1). Catalysed by purine-nucleoside phosphorylase: deoD; purine-nucleoside/S-methyl-5'-thioadenosine phosphorylase / adenosine deaminase: pgeF.
- Xanthine => Xanthosine 5'-phosphate. Xanthosine 5'-phosphate + Diphosphate <=> Xanthine + 5-Phospho-alpha-D-ribose 1-diphosphate (R02142, EC 2.4.2.22, 2.4.2.8). Catalysed by hypoxanthine phosphoribosyltransferase: hpt; xanthine phosphoribosyltransferase: xpt.
- Xanthosine <=> Xanthine. Xanthosine + Orthophosphate <=> Xanthine + alpha-D-Ribose 1-phosphate (R02297, EC 2.4.2.1). Catalysed by purine-nucleoside phosphorylase: deoD.
- dIDP <=> dITP. ATP + dIDP <=> ADP + dITP (R03530, EC 2.7.4.6). Catalysed by nucleoside-diphosphate kinase: DIC78_20110.
- Deoxyinosine <=> Hypoxanthine. Deoxyinosine + Orthophosphate <=> Hypoxanthine + 2-Deoxy-D-ribose 1-phosphate (R02748, EC 2.4.2.1). Catalysed by purine-nucleoside phosphorylase: deoD.
- IDP <=> ITP. ATP + IDP <=> ADP + ITP (R00722, EC 2.7.4.6). Catalysed by nucleoside-diphosphate kinase: DIC78_20110.
- Deoxyadenosine => dAMP. ATP + Deoxyadenosine <=> ADP + dAMP (R02089, EC 2.7.1.76). Catalysed by deoxyadenosine/deoxycytidine kinase: DIC78_10130.
- Deoxyadenosine <=> Adenine. Deoxyadenosine + Orthophosphate <=> Adenine + 2-Deoxy-D-ribose 1-phosphate (R02557, EC 2.4.2.1). Catalysed by purine-nucleoside phosphorylase: deoD.

[Modules complete in this genome]
- Adenine ribonucleotide biosynthesis, IMP => ADP,ATP (M00049)
